# Inositol phosphate metabolism - Mycolicibacterium smegmatis INHR2
KEGG pathway msh00562
Organism: Mycolicibacterium smegmatis INHR2 (Prokaryotes > Bacteria > Actinomycetota > Mycolicibacterium)
Projected from a reference pathway through KEGG orthologs, so not all of it need apply to this organism.
Class: Metabolism > Carbohydrate metabolism

Reactions:
* 1D-myo-Inositol 3-phosphate => myo-Inositol. 1D-myo-Inositol 3-phosphate + H2O <=> myo-Inositol + Orthophosphate (R01187, EC 3.1.3.25). Catalysed by myo-inositol-1(or 4)-monophosphatase: LI98_13735, LI98_15505, LI98_15970.
* Inositol 1-phosphate => myo-Inositol. Inositol 1-phosphate + H2O <=> myo-Inositol + Orthophosphate (R01185, EC 3.1.3.25). Catalysed by myo-inositol-1(or 4)-monophosphatase: LI98_13735, LI98_15505, LI98_15970.
* myo-Inositol <=> 2,4,6/3,5-Pentahydroxycyclohexanone. myo-Inositol + NAD+ <=> 2,4,6/3,5-Pentahydroxycyclohexanone + NADH + H+ (R01183, EC 1.1.1.18). Catalysed by myo-inositol 2-dehydrogenase / D-chiro-inositol 1-dehydrogenase: LI98_23085, LI98_23010.
* 2,4,6/3,5-Pentahydroxycyclohexanone <=> 3D-3,5/4-Trihydroxycyclohexane-1,2-dione. 2,4,6/3,5-Pentahydroxycyclohexanone <=> 3D-3,5/4-Trihydroxycyclohexane-1,2-dione + H2O (R02782, EC 4.2.1.44). Catalysed by inosose dehydratase: LI98_23080, LI98_23015.
* 3D-3,5/4-Trihydroxycyclohexane-1,2-dione => 5-Deoxy-D-glucuronate. 3D-3,5/4-Trihydroxycyclohexane-1,2-dione + H2O <=> 5-Deoxy-D-glucuronate (R08603, EC 3.7.1.22). Catalysed by 3D-(3,5/4)-trihydroxycyclohexane-1,2-dione acylhydrolase (decyclizing): LI98_23075.
* 5-Deoxy-D-glucuronate <=> 2-Deoxy-5-keto-D-gluconic acid (R08503, EC 5.3.1.30). Catalysed by 5-deoxy-glucuronate isomerase: LI98_23070.
* 2-Deoxy-5-keto-D-gluconic acid => 2-Deoxy-5-keto-D-gluconic acid 6-phosphate. 2-Deoxy-5-keto-D-gluconic acid + ATP <=> 2-Deoxy-5-keto-D-gluconic acid 6-phosphate + ADP (R05661, EC 2.7.1.92). Catalysed by 5-dehydro-2-deoxygluconokinase: LI98_23060.
* 3-Oxopropanoate => Acetyl-CoA. 3-Oxopropanoate + CoA + NAD+ <=> Acetyl-CoA + CO2 + NADH + H+ (R00705, EC 1.2.1.18, 1.2.1.27). Catalysed by malonate-semialdehyde dehydrogenase (acetylating) / methylmalonate-semialdehyde dehydrogenase: LI98_07485, LI98_12190.
* 3-Oxopropanoate => Acetyl-CoA. 3-Oxopropanoate + CoA + NADP+ <=> Acetyl-CoA + CO2 + NADPH + H+ (R00706, EC 1.2.1.18). Catalysed by malonate-semialdehyde dehydrogenase (acetylating) / methylmalonate-semialdehyde dehydrogenase: LI98_07485, LI98_12190.
* Glycerone phosphate => D-Glyceraldehyde 3-phosphate. D-Glyceraldehyde 3-phosphate <=> Glycerone phosphate (R01015, EC 5.3.1.1). Catalysed by triosephosphate isomerase (TIM): LI98_15365.
* myo-Inositol 4-phosphate => myo-Inositol. myo-Inositol 4-phosphate + H2O <=> myo-Inositol + Orthophosphate (R01186, EC 3.1.3.25). Catalysed by myo-inositol-1(or 4)-monophosphatase: LI98_13735, LI98_15505, LI98_15970.
* D-Glucose 6-phosphate <=> 1D-myo-Inositol 3-phosphate (R07324, EC 5.5.1.4). Catalysed by myo-inositol-1-phosphate synthase: LI98_34125.
* 1D-chiro-Inositol <=> 1-Keto-D-chiro-inositol. 1D-chiro-Inositol + NAD+ <=> 1-Keto-D-chiro-inositol + NADH + H+ (R09951, EC 1.1.1.369). Catalysed by myo-inositol 2-dehydrogenase / D-chiro-inositol 1-dehydrogenase: LI98_23085, LI98_23010.
